One subsystem of GCA_000026225.1 (dienerlab/2026_strain_course), a genome-scale metabolic model of an organism or community that the file does not name: 3 reactions and 9 genes.

1. ATP:acetate phosphotransferase, EC 2.7.2.15, 2.7.2.1
   ATP + Acetate <=> ADP + Acetylphosphate  (cytosol)
   Genes: CU928158_2_1142 or CU928158_2_1918 or CU928158_2_659 or CU928158_2_660 or CU928158_2_809
   KEGG R00315; MetaNetX MNXR95269

2. ATP:propanoate phosphotransferase, EC 2.7.2.15, 2.7.2.1
   ATP + Propionate <=> ADP + Propionyl phosphate  (cytosol)
   Genes: CU928158_2_1142 or CU928158_2_1918 or CU928158_2_659 or CU928158_2_660 or CU928158_2_809
   KEGG R01353; MetaNetX MNXR106946

3. acetyl-phosphate ammonia:thioredoxin disulfide oxidoreductase(glycine-forming), EC 1.21.4.2
   Phosphate + H+ + Glycine + trdrd => H2O + NH3 + Acetylphosphate + trdox  (cytosol)
   Genes: (CU928158_2_2865 or CU928158_2_2866) and (CU928158_2_2867 or CU928158_2_2868)
   KEGG R07226; MetaNetX MNXR110913

Genes: CU928158_2_1142, CU928158_2_1918, CU928158_2_659, CU928158_2_660, CU928158_2_809, CU928158_2_2865, CU928158_2_2866, CU928158_2_2867, CU928158_2_2868

Subsystem: glycine degradation (Stickland reaction)